One subsystem of AGORA2 Enterococcus faecalis B1933, a genome-scale metabolic model of Enterococcus faecalis B1933, version 2.01: 11 reactions and 9 genes.

reaction | equation | compartment | EC | gene rule | PMID
NAD Kinase | ATP + NAD+ -> ADP + H+ + NADP+ | cytosol | 2.7.1.23 | SO9_RS16980 | -
NAD kinase (dTTP) | dTTP + NAD+ -> dTDP + H+ + NADP+ | cytosol | 2.7.1.23 | SO9_RS16980 | -
NADH peroxidase | Hydrogen peroxide + H+ + NADH -> 2 H2O + NAD+ | cytosol | - | SO9_RS13880 | -
Purine-Nucleoside Phosphorylase | phosphate + N-Ribosylnicotinamide <-> H+ + Nicotinamide + alpha-D-Ribose 1-phosphate | cytosol | 2.4.2.-, 2.4.2.1 | (SO9_RS04840 or SO9_RS04845) or SO9_RS04840 | -
nicotinamidase | H2O + Nicotinamide -> Nicotinate + Ammonium | cytosol | 3.5.1.19 | SO9_RS19785 | -
NAPRTase | H+ + Nicotinate + 5-Phospho-alpha-D-ribose 1-diphosphate -> Nicotinate D-ribonucleotide + Diphosphate | cytosol | 2.4.2.11 | SO9_RS16780 | -
Nicotinate-Nucleotide Adenylyltransferase | ATP + H+ + Nicotinate D-ribonucleotide -> Deamino-NAD+ + Diphosphate | cytosol | 2.7.7.1, 2.7.7.18 | 1157383.3.2654_4.peg | -
NAD synthase (nh3) | ATP + Deamino-NAD+ + Ammonium -> AMP + H+ + NAD+ + Diphosphate | cytosol | 6.3.1.5, 6.3.5.1 | 1157383.3.2426.peg | -
Nicotinate-nucleotide dimethylbenzimidazole phosphoribosyltransferase | 5,6-Dimethylbenzimidazole + Nicotinate D-ribonucleotide -> N1-(5-Phospho-alpha-D-ribosyl)-5,6-dimethylbenzimidazole + H+ + Nicotinate | cytosol | 2.4.2.21 | - | -
nucleotide phosphatase | H+ + Nicotinate + alpha-D-Ribose 1-phosphate <-> Nicotinate D-ribonucleoside + phosphate | cytosol | 2.4.2.1 | SO9_RS04845 or SO9_RS04840 | -
Nicotinate D-Ribonucleotide Phosphohydrolase | H2O + Nicotinate D-ribonucleotide -> Nicotinate D-ribonucleoside + phosphate | cytosol | 3.1.3.-, 3.1.3.5 | SO9_RS04455 | -

Subsystem: NAD metabolism